Unassigned in Bifidobacterium stercoris DSM 24849
Subsystem of AGORA2 Bifidobacterium stercoris DSM 24849, a genome-scale metabolic model of Bifidobacterium stercoris DSM 24849, version 2.01. It holds 3 reactions and 3 genes.

1. ATP:(R)-Glycerate 3-Phosphotransferase Ec:2.7.1.31
   ATP + D-glycerate -> 3-Phospho-D-glycerate + ADP + H+  (cytosol)
   Genes: g.239977.CDS.547 or g.239977.CDS.1941

2. Isocitrate:NADP+ Oxidoreductase (Decarboxylating) Ec:1.1.1.42
   Isocitrate + NADP+ <-> oxalatosuccinate(3-) + H+ + NADPH  (cytosol)
   Genes: g.239977.CDS.526

3. Oxalosuccinate:NADP+ Oxidoreductase (Decarboxylating) Ec:1.1.1.42
   oxalatosuccinate(3-) + H+ -> 2-Oxoglutarate + CO2  (cytosol)
   Genes: g.239977.CDS.526